Cardiolipin Biosynthesis CL(i-14:0/i-14:0/a-25:0/a-25:0) (SMP0062387, PW063339)

Organism: Homo sapiens
Category: Disease

Steps
1. NADH + Dihydroxyacetone phosphate + Hydrogen Ion => NAD + Glycerol 3-phosphate; catalysed by Glycerol-3-phosphate dehydrogenase [NAD(+)], cytoplasmic (GPD1)
2. Isotetradecanoyl-CoA + Glycerol 3-phosphate => Coenzyme A + LPA(i-14:0/0:0); catalysed by Glycerol-3-phosphate acyltransferase 1, mitochondrial (GPAM)
3. LPA(i-14:0/0:0) + Isotetradecanoyl-CoA => Coenzyme A + PA(i-14:0/i-14:0); catalysed by 1-acyl-sn-glycerol-3-phosphate acyltransferase epsilon (AGPAT5)
4. PA(i-14:0/i-14:0) + Cytidine triphosphate => CDP-DG(i-14:0/i-14:0) + Pyrophosphate; catalysed by Phosphatidate cytidylyltransferase 2 (CDS2); EC 2.7.7.41
5. CDP-DG(i-14:0/i-14:0) + Glycerol 3-phosphate => Cytidine monophosphate + PGP(i-14:0/i-14:0); catalysed by CDP-diacylglycerol--glycerol-3-phosphate 3-phosphatidyltransferase, mitochondrial (PGS1); EC 2.7.8.5
6. PGP(i-14:0/i-14:0) + Water => PG(i-14:0/i-14:0) + Phosphate; catalysed by Phosphatidylglycerophosphatase and protein-tyrosine phosphatase 1 (PTPMT1)
7. PG(i-14:0/i-14:0) + CDP-DG(a-25:0/a-25:0) => Cytidine monophosphate + CL(i-14:0/i-14:0/a-25:0/a-25:0); catalysed by Cardiolipin synthase (CRLS1)

Linked pathways
Glycolysis via Dihydroxyacetone phosphate

Proteins
Phosphatidate cytidylyltransferase 2 (CDS2, O95674); Cardiolipin synthase (CRLS1, Q9UJA2); CDP-diacylglycerol--glycerol-3-phosphate 3-phosphatidyltransferase, mitochondrial (PGS1, Q32NB8); Glycerol-3-phosphate acyltransferase 1, mitochondrial (GPAM, Q9HCL2); Glycerol-3-phosphate dehydrogenase [NAD(+)], cytoplasmic (GPD1, P21695); Phosphatidylglycerophosphatase and protein-tyrosine phosphatase 1 (PTPMT1, Q8WUK0); 1-acyl-sn-glycerol-3-phosphate acyltransferase epsilon (AGPAT5, Q9NUQ2)

Metabolites
CDP-DG(a-25:0/a-25:0); CDP-DG(i-14:0/i-14:0); CL(i-14:0/i-14:0/a-25:0/a-25:0); Coenzyme A; Cytidine monophosphate; Cytidine triphosphate; Dihydroxyacetone phosphate; Glycerol 3-phosphate; Hydrogen Ion; Isotetradecanoyl-CoA; LPA(i-14:0/0:0); NAD; NADH; PA(i-14:0/i-14:0); PG(i-14:0/i-14:0); PGP(i-14:0/i-14:0); Phosphate; Pyrophosphate; Water

Description
Cardiolipin (CL) is an important component of the inner mitochondrial membrane where it constitutes about 20% of the total lipid composition. It is essential for the optimal function of numerous enzymes that are involved in mitochondrial energy metabolism. (Wikipedia) Cardiolipin biosynthesis occurs mainly in the mitochondria, but there also exists an alternative synthesis route for CDP-diacylglycerol that takes place in the endoplasmic reticulum. This second route may supplement this pathway. All membrane-localized enzymes are coloured dark green in the image. First, dihydroxyacetone phosphate (or glycerone phosphate) from glycolysis is used by the cytosolic enzyme glycerol-3-phosphate dehydrogenase [NAD(+)] to synthesize sn-glycerol 3-phosphate. Second, the mitochondrial outer membrane enzyme glycerol-3-phosphate acyltransferase esterifies an acyl-group to the sn-1 position of sn-glycerol 3-phosphate to form 1-acyl-sn-glycerol 3-phosphate (lysophosphatidic acid or LPA). Third, the enzyme 1-acyl-sn-glycerol-3-phosphate acyltransferase converts LPA into phosphatidic acid (PA or 1,2-diacyl-sn-glycerol 3-phosphate) by esterifying an acyl-group to the sn-2 position of the glycerol backbone. PA is then transferred to the inner mitochondrial membrane to continue cardiolipin synthesis. Fourth, magnesium-dependent phosphatidate cytidylyltransferase catalyzes the conversion of PA into CDP-diacylglycerol. Fifth, CDP-diacylglycerol--glycerol-3-phosphate 3-phosphatidyltransferase synthesizes phosphatidylglycerophosphate (PGP). Sixth, phosphatidylglycerophosphatase and protein-tyrosine phosphatase dephosphorylates PGP to form phosphatidylglycerol (PG). Last, cardiolipin synthase catalyzes the synthesis of cardiolipin by transferring a phosphatidyl group from a second CDP-diacylglycerol to PG. It requires a divalent metal cation cofactor. Newly synthesized cardiolipins undergo remodeling, a process carried out by the enzyme tafazzin. A mutated tafazzin gene disrupts this post-synthetic remodeling and causes Barth syndrome (BTHS), an X-linked human disease (PMID: 16973164). BTHS patients seem to lack acyl specificity and consequently, many potential cardiolipin species can exist (PMID: 16226238).

References
PMID 16678169, PMID 21173190, PMID 22409430, PMID 18238778, PMID 16460752, PMID 24549054, PMID 7772607, PMID 14702039, PMID 17974005